861.5 (emmamglass/PATHGENN): Propanoate metabolism
Organism: Fusobacterium ulcerans
12 reactions and 23 genes.
The model file names no subsystems; reactions are grouped by the subsystem or pathway that their identifiers have in BiGG, VMH, KEGG or MetaCyc, so a group may be only a fragment of its pathway.
Gene identifiers with a prefix, such as ful:C4N20_11085, appear to be sequence matches in KEGG and can belong to other species.

1. ATP:propanoate phosphotransferase (rxn28091_c), EC 2.7.2.1, 2.7.2.15
   Propionate + ATP ⇌ Propionyl phosphate + ADP  (cytosol)
   Genes: ful:C4N20_11085

2. PTAALT-RXN (rxn28107_c), EC 2.3.1.-, 2.3.1.222, 2.3.1.8
   Phosphate + Propionyl-CoA ⇌ CoA + Propionyl phosphate  (cytosol)
   Genes: rtg:NCTC13098_06494 or ful:C4N20_11090 or ful:C4N20_01465

3. Acetoacetyl-CoA:acetate CoA-transferase (rxn00990_c), EC 2.8.3.-, 2.8.3.8
   Acetate + Acetoacetyl-CoA ⇌ Acetyl-CoA + Acetoacetate  (cytosol)
   Genes: ful:C4N20_03645 or fva:FV113G1_05330

4. Propane-1,2-Diol Hydro-Lyase (rxn15325_c), EC 4.2.1.28
   (2S)-propane-1,2-diol → H2O + Propanal  (cytosol)
   Genes: ful:C4N20_01495 or ful:C4N20_01500 or ful:C4N20_01490

5. Propane-1,3-diol:NAD+ 1-oxidoreductase (rxn01710_c), EC 1.1.1.1, 1.1.1.202
   Propanal + NADH + H+ ⇌ Optal + NAD  (cytosol)
   Genes: ful:C4N20_01510 or yel:LC20_02023

6. ATP:propanoate adenyltransferase (rxn35418_c), EC 6.2.1.1, 6.2.1.17
   ATP + Propionate → Propionyladenylate + PPi  (cytosol)
   Genes: msv:Mesil_1587

7. Propionyladenylate:Coa Propionyltransferase (rxn35424_c), EC 6.2.1.1, 6.2.1.17
   CoA + Propionyladenylate ⇌ AMP + H+ + Propionyl-CoA  (cytosol)
   Genes: msv:Mesil_1587

8. 2-oxobutanoate:ferredoxin 2-oxidoreductase (CoA-propanoylating) (rxn14178_c), EC 1.2.7.1, 1.2.7.2
   2-Oxobutyrate + CoA + 2 Oxidizedferredoxin ⇌ Propionyl-CoA + CO2 + H+ + 2 Reducedferredoxin  (cytosol)
   Genes: ful:C4N20_09935 or ful:C4N20_03940 or harc:HARCEL1_04935 or fva:FV113G1_04700 or fva:FV113G1_04670 or ful:C4N20_03945 or ful:C4N20_03950

9. 2-Oxobutanoate formate lyase (rxn35425_c), EC 2.3.1.-, 2.3.1.54
   CoA + 2-Oxobutyrate ⇌ Formate + Propionyl-CoA  (cytosol)
   Genes: ful:C4N20_05465

10. Lactoyl-Coa:Propanoate Coa-Transferase (rxn01056_c), EC 2.8.3.-, 2.8.3.1
   Lactoyl-CoA + Propionate ⇌ Propionyl-CoA + L-Lactate  (cytosol)
   Genes: ful:C4N20_10235

11. Glycerone-Phosphate Phosphate-Lyase (Methylglyoxal-Forming) (rxn00748_c), EC 4.2.3.3
   Glycerone-phosphate → Phosphate + 2-Oxopropanal  (cytosol)
   Genes: ful:C4N20_10490

12. 2-Hydroxybutyrate:NAD+ oxidoreductase (rxn00741_c), EC 1.1.1.27
   2-Hydroxybutyrate + NAD ⇌ NADH + H+ + 2-Oxobutyrate  (cytosol)
   Genes: ful:C4N20_05575